Path2Models BMID000000140890: genome-scale metabolic model of Chlamydophila pneumoniae TW-183
Generated automatically from KEGG and MetaCyc with the SuBliMinaL Toolbox for the Path2Models project (PMID 24180668). The file also holds 954 placeholder transport steps without genes, one for each metabolite, which are not listed.

The model has 858 reactions, 1847 metabolites and 477 genes. Metabolites by compartment: intracellular 907, extracellular 907, biomass 33.
The model assigns no subsystems; reactions are grouped by the KEGG pathway of their KEGG reaction, so a group may be only a fragment of its pathway. Arrows are two-way because the pipeline did not curate directions.

Subsystems (reactions, genes):
- Reactions with no subsystem: 353, 152
- Pyrimidine metabolism: 60, 39
- Purine metabolism: 54, 44
- Fatty acid biosynthesis: 43, 10
- Glycolysis / Gluconeogenesis: 27, 31
- Aminoacyl-tRNA biosynthesis: 25, 45
- Pyruvate metabolism: 22, 26
- One carbon pool by folate: 22, 8
- Citrate cycle (TCA cycle): 21, 21
- Carbon fixation in photosynthetic organisms: 19, 19
- Phenylalanine, tyrosine and tryptophan biosynthesis: 16, 14
- Biotin metabolism: 16, 14
- Pentose phosphate pathway: 15, 20
- Carbon fixation pathways in prokaryotes: 15, 24
- Biosynthesis of unsaturated fatty acids: 15, 5
- Terpenoid backbone biosynthesis: 15, 20
- Valine, leucine and isoleucine degradation: 14, 10
- Glycerophospholipid metabolism: 13, 22
- Peptidoglycan biosynthesis: 13, 16
- Porphyrin and chlorophyll metabolism: 13, 20
- Methane metabolism: 12, 17
- Amino sugar and nucleotide sugar metabolism: 12, 17
- Alanine, aspartate and glutamate metabolism: 12, 4
- Lysine biosynthesis: 12, 15
- Lipopolysaccharide biosynthesis: 12, 17
- Folate biosynthesis: 12, 5
- Riboflavin metabolism: 10, 10
- Glycine, serine and threonine metabolism: 9, 11
- Starch and sucrose metabolism: 9, 10
- Glyoxylate and dicarboxylate metabolism: 9, 7
- Ubiquinone and other terpenoid-quinone biosynthesis: 9, 5
- Cysteine and methionine metabolism: 8, 5
- Fructose and mannose metabolism: 7, 10
- Valine, leucine and isoleucine biosynthesis: 7, 2
- Pantothenate and CoA biosynthesis: 7, 6
- D-Glutamine and D-glutamate metabolism: 6, 5
- Sulfur metabolism: 6, 3
- Arginine and proline metabolism: 6, 2
- Selenocompound metabolism: 5, 3
- Galactose metabolism: 5, 2
- Butanoate metabolism: 5, 7
- Chlorocyclohexane and chlorobenzene degradation: 5, 1
- Glutathione metabolism: 4, 5
- Tyrosine metabolism: 4, 3
- Phenylalanine metabolism: 4, 2
- Lipoic acid metabolism: 4, 5
- Nitrogen metabolism: 4, 1
- Propanoate metabolism: 3, 6
- Polycyclic aromatic hydrocarbon degradation: 3, 1
- Thiamine metabolism: 3, 5
- Glucosinolate biosynthesis: 3, 1
- Lysine degradation: 2, 3
- Isoquinoline alkaloid biosynthesis: 2, 2
- Tryptophan metabolism: 2, 2
- Tropane, piperidine and pyridine alkaloid biosynthesis: 2, 2
- Glycerolipid metabolism: 2, 7
- Nicotinate and nicotinamide metabolism: 2, 1
- Monoterpenoid biosynthesis: 2, 0
- Inositol phosphate metabolism: 1, 2
- Pentose and glucuronate interconversions: 1, 2
- Cyanoamino acid metabolism: 1, 2
- Novobiocin biosynthesis: 1, 2
- D-Alanine metabolism: 1, 2
- Tetracycline biosynthesis: 1, 4
- Aflatoxin biosynthesis: 1, 4
- Zeatin biosynthesis: 1, 1
- Taurine and hypotaurine metabolism: 1, 1
- Biosynthesis of ansamycins: 1, 1
- Toluene degradation: 1, 1
- Arachidonic acid metabolism: 1, 1
- Benzoate degradation: 1, 0
- Fatty acid degradation: 1, 1

Biomass reaction BIOMASS_REACTION: glycine + L-tyrosine zwitterion + L-aspartate(1-) + L-lysinium(1+) + L-threonine zwitterion + L-isoleucine zwitterion + L-leucine zwitterion + L-valine zwitterion + L-argininium(1+) + L-asparagine zwitterion + glutamate(1-) + L-glutamine zwitterion + L-proline + L-histidine zwitterion + L-alanine zwitterion + L-serine + L-cysteine zwitterion + L-methionine zwitterion + L-phenylalanine + L-tryptophan zwitterion + AMP + GMP(3-) + CMP + UMP(2-) + dAMP + dGMP(2-) + dCMP(2-) + dTMP + glycogen + ATP => ADP + phosphate + biomass